nitratereductionII(assimilatory), glutaminebiosynthesis, ammoniaassimilationcycleII, nitratereductionVI(assimilatory) in an organism or community that the file does not name
Subsystem of Core_model_1_0_0_alpha (Subasree514/Flux_Simulations), a genome-scale metabolic model of an organism or community that the file does not name. It holds 3 reactions.

1. GLUTAMINESYN-RXN:Glutamate--ammonia ligase, EC 6.3.1.2
   ATP + NH3 + L-Glutamate -> L-Glutamine + H+ + Pi + ADP  (cytoplasm)

2. GLUTAMINESYN-RXN:Glutamate--ammonia ligase, EC 6.3.1.2
   L-Glutamate + ATP + NH3 -> Pi + H+ + L-Glutamine + ADP  (mitochondrion)

3. GLUTAMINESYN-RXN:Glutamate--ammonia ligase, EC 6.3.1.2
   NH3 + ATP + L-Glutamate -> ADP + H+ + Pi + L-Glutamine  (plastid)